EcuniculiGBM1 (maureencarey/paradigm): Cofactor and Prosthetic Group Biosynthesis
Organism: an organism or community that the file does not name
39 reactions and 38 genes.
The model file names no subsystems; reactions are grouped by the subsystem or pathway that their identifiers have in BiGG, VMH, KEGG or MetaCyc, so a group may be only a fragment of its pathway.

- D-Erythrose 4-phosphate + H2O + NAD+ -> 4-Phospho-D-erythronate + 2 H+ + NADH in the cytoplasm. Erythrose 4-phosphate dehydrogenase (EC 1.2.1.72), encoded by ECU07_0800-t26_1-p1.
- ATP + L-Glutamate + TRNA (Glu) -> AMP + L-Glutamyl-tRNA(Glu) + Diphosphate in the cytoplasm. Glutamyl-tRNA synthetase (EC 6.1.1.24, 6.1.1.17), encoded by ECU02_1210-t26_1-p1.
- Oxidized glutathione + H+ + NADPH -> 2 Reduced glutathione + NADP+ in the cytoplasm. Glutathione oxidoreductase (EC 1.8.1.7), encoded by ECU08_1380 or ECU09_1375 or ECU05_1380-t26_1-p1.
- Formaldehyde + Reduced glutathione -> Hydroxymethylglutathione in the cytoplasm. Formaldehyde glutathione ligase (spontaneous) (EC 4.4.1.22), encoded by ECU08_0830.
- ATP + H+ + MoaD Protein with carboxylate -> MoaD Protein with bound AMP + Diphosphate in the cytoplasm. Molybdopterin synthase sulfurylase, encoded by ECU02_1340-t26_1-p1 or ECU03_1290-t26_1-p1.
- IscS with bound sulfur + MoaD Protein with bound AMP + NADH -> AMP + IscS sulfur acceptor protein + MoaD Protein with thiocarboxylate + NAD+ in the cytoplasm. MoaD sulfuration (nadh, assumed), encoded by ECU11_1770-t26_1-p1.
- L-Cysteine + IscS sulfur acceptor protein -> L-Alanine + IscS with bound sulfur in the cytoplasm. ISC Cysteine desulfuration, encoded by ECU11_1770-t26_1-p1.
- L-Alanine + Pimeloyl-[acyl-carrier protein] -> 8-Amino-7-oxononanoate + Acyl carrier protein + CO2 in the cytoplasm. 8-amino-7-oxononanoate synthase (EC 2.3.1.47), encoded by ECU05_0730-t26_1-p1.
- L-Alanine + H+ + Pimeloyl-CoA -> 8-Amino-7-oxononanoate + CO2 + CoA in the cytoplasm. 8-amino-7-oxononanoate synthase (EC 2.3.1.47), encoded by ECU05_0730-t26_1-p1.
- L-Alanine + Pyridoxal 5'-phosphate -> Pyridoxamine 5'-phosphate + Pyruvate in the cytoplasm. Alanine transaminase, encoded by ECU01_0190-t26_1-p1 or ECU01_1420-t26_1-p1.
- Glyceraldehyde 3-phosphate + H+ + Pyruvate -> CO2 + 1-deoxy-D-xylulose 5-phosphate in the cytoplasm. 1-deoxy-D-xylulose 5-phosphate synthase (EC 2.2.1.7), encoded by ECU04_1160-t26_1-p1 or ECU11_1900.
- ATP + L-Cysteine + 1-deoxy-D-xylulose 5-phosphate + L-Tyrosine -> 4-Hydroxy-benzyl alcohol + 4-Methyl-5-(2-phosphoethyl)-thiazole + L-Alanine + AMP + CO2 + H2O + H+ + Diphosphate in the cytoplasm. Thiazole phosphate synthesis, encoded by ECU03_0930-t26_1-p1 or ECU11_1770-t26_1-p1.
- ATP + Dehydroglycine + 1-deoxy-D-xylulose 5-phosphate + H+ + IscS with bound sulfur + NADPH -> 4-Methyl-5-(2-phosphoethyl)-thiazole + AMP + CO2 + 2 H2O + IscS sulfur acceptor protein + NADP+ + Diphosphate in the cytoplasm. Thiazole phosphate synthesis, encoded by ECU11_1770-t26_1-p1.
- FADH2 + 2 Fe2+ + 2 IscS with bound sulfur + IscU scaffold protein -> FAD + 6 H+ + 2 IscS sulfur acceptor protein + IscU with bound [2Fe-2S] cluster in the cytoplasm. ISC [2Fe-2S] Synthesis, encoded by (ECU01_0510-t26_1-p1 and ECU11_1770-t26_1-p1) or ECU01_0510-t26_1-p1 or ECU11_1770-t26_1-p1.
- FADH2 + 2 Fe2+ + 2 IscS with bound sulfur + IscU with bound [2Fe-2S] cluster -> FAD + 6 H+ + 2 IscS sulfur acceptor protein + IscU with two bound [2Fe-2S] clusters in the cytoplasm. ISC [2Fe-2S] Synthesis II, encoded by (ECU01_0510-t26_1-p1 and ECU11_1770-t26_1-p1) or ECU01_0510-t26_1-p1 or ECU11_1770-t26_1-p1.
- FADH2 + 2 H+ + IscU with two bound [2Fe-2S] clusters -> FAD + IscU with bound [4Fe-4S] cluster in the cytoplasm. ISC [4Fe-4S] Reduction, encoded by ECU01_0510-t26_1-p1.
- 4 H+ + IscU with bound [4Fe-4S] cluster -> [4Fe-4S] iron-sulfur cluster + IscU scaffold protein in the cytoplasm. ISC [4Fe-4S] Transfer, encoded by ECU01_0510-t26_1-p1.
- [2Fe-1S] desulfurated iron-sulfur cluster + IscS with bound sulfur + IscU scaffold protein -> 4 H+ + IscS sulfur acceptor protein + IscU with bound [2Fe-2S] cluster in the cytoplasm. ISC [2Fe-2S] regeneration, encoded by (ECU01_0510-t26_1-p1 and ECU11_1770-t26_1-p1) or ECU01_0510-t26_1-p1 or ECU11_1770-t26_1-p1.
- 4 H+ + IscU with bound [2Fe-2S] cluster -> [2Fe-2S] iron-sulfur cluster + IscU scaffold protein in the cytoplasm. ISC [2Fe-2S] Transfer, encoded by ECU01_0510-t26_1-p1.
- ATP + NAD+ -> ADP + H+ + NADP+ in the cytoplasm. NAD kinase (EC 2.7.1.23), encoded by ECU07_1050-t26_1-p1.
- Beta-Alanine + ATP + (R)-Pantoate -> AMP + H+ + (R)-Pantothenate + Diphosphate in the cytoplasm. Pantothenate synthase (EC 6.3.2.1), encoded by ECU03_1270-t26_1-p1.
- H+ + NADPH + Riboflavin C17H20N4O6 -> NADP+ + Reduced riboflavin in the cytoplasm. Flavin reductase (EC 1.5.1.30, 1.5.1.41), encoded by ECU05_0240-t26_1-p1.
- FMN + H+ + NADPH -> Reduced FMN + NADP+ in the cytoplasm. FMN reductase (EC 1.5.1.38, 1.5.1.39, 1.5.1.-), encoded by ECU05_0240-t26_1-p1.
- Isopentenyl diphosphate -> Dimethylallyl diphosphate in the cytoplasm. Isopentenyl-diphosphate D-isomerase (EC 5.3.3.2), encoded by ECU02_0230-t26_1-p1.
- Dimethylallyl diphosphate + Isopentenyl diphosphate -> Geranyl diphosphate + Diphosphate in the cytoplasm. Dimethylallyltranstransferase (EC 2.5.1.1), encoded by ECU11_1810-t26_1-p1.
- Geranyl diphosphate + Isopentenyl diphosphate -> Farnesyl diphosphate + Diphosphate in the cytoplasm. Geranyltranstransferase (EC 2.5.1.10), encoded by ECU09_1870-t26_1-p1 or ECU11_1810-t26_1-p1.
- Farnesyl diphosphate + 8 Isopentenyl diphosphate -> 8 Diphosphate + Undecaprenyl diphosphate in the cytoplasm. Undecaprenyl diphosphate synthase (EC 2.5.1.31), encoded by ECU09_1870-t26_1-p1.
- D-Alanine + Pyridoxal 5'-phosphate -> Pyridoxamine 5'-phosphate + Pyruvate in the cytoplasm. D-alanine transaminase, encoded by ECU01_0190-t26_1-p1 or ECU01_1420-t26_1-p1.
- 7,8-Dihydrofolate + H+ + NADPH -> NADP+ + 5,6,7,8-Tetrahydrofolate in the cytoplasm. Dihydrofolate reductase (EC 1.5.1.3), encoded by ECU01_0180-t26_1-p1 or ECU01_1450-t26_1-p1 or ECU08_0080-t26_1-p1.
- FAD + H+ + NADPH -> FADH2 + NADP+ in the cytoplasm. FAD reductase (EC 1.5.1.30, 1.5.1.45), encoded by ECU05_0240-t26_1-p1.
- ATP + L-Cysteine + L-Glutamate -> ADP + Gamma-L-Glutamyl-L-cysteine + H+ + Phosphate in the cytoplasm. Gamma-glutamylcysteine synthetase (EC 6.3.2.2), encoded by ECU05_1240-t26_1-p1.
- 2-Demethylmenaquinol 8 + S-Adenosyl-L-methionine -> S-Adenosyl-L-homocysteine + H+ + Menaquinol 8 in the cytoplasm. S-adenosylmethione:2-demthylmenaquinole methyltransferase (menaquinone 8) (EC 2.1.1.163), encoded by ECU09_1500-t26_1-p1.
- 2-Amino-4-hydroxy-6-(erythro-1,2,3-trihydroxypropyl)dihydropteridine triphosphate + H2O -> Dihydroneopterin monophosphate + H+ + Diphosphate in the cytoplasm. Dihydroneopterin triphosphate pyrophosphatase (EC 3.6.1.67), encoded by ECU07_1130-t26_1-p1.
- Dihydroneopterin monophosphate + H2O -> Dihydroneopterin + Phosphate in the cytoplasm. Dihydroneopterin monophosphate dephosphorylase (EC 3.6.1.-), encoded by ECU07_1130-t26_1-p1.
- H2O + NAD+ -> AMP + 2 H+ + NMN in the cytoplasm. NAD diphosphatase (EC 3.6.1.22, 3.6.1.9), encoded by ECU05_1530-t26_1-p1.
- H2O + Thiamine diphosphate -> H+ + Phosphate + Thiamin monophosphate in the cytoplasm. Thiamin pyrophosphatase (EC 3.6.1.-, 3.6.1.15), encoded by ECU01_1180 or ECU02_0030 or ECU04_1000 or ECU04_1690 or ECU07_0130 or ECU07_1190 or ECU10_0170.
- ATP + H+ + Molybdopterin -> Adenylated molybdopterin + Diphosphate in the cytoplasm. Molybdopterin adenylyltransferase (EC 2.7.7.75), encoded by ECU07_0260.
- ATP + Dephospho-CoA -> ADP + CoA + H+ in the cytoplasm. Dephospho-CoA kinase (EC 2.7.1.24), encoded by ECU11_0300.
- ATP + Deamino-NAD+ + Ammonium -> AMP + H+ + NAD+ + Diphosphate in the cytoplasm. NAD synthase (nh3) (EC 6.3.1.5, 6.3.5.1), no gene assigned.

Genes: ECU07_0800-t26_1-p1, ECU02_1210-t26_1-p1, ECU08_1380, ECU09_1375, ECU05_1380-t26_1-p1, ECU01_0510-t26_1-p1, ECU11_1770-t26_1-p1, ECU02_1340-t26_1-p1, ECU03_1290-t26_1-p1, ECU07_1050-t26_1-p1, ECU03_1270-t26_1-p1, ECU03_0930-t26_1-p1, ECU05_0730-t26_1-p1, ECU07_1130-t26_1-p1, ECU04_1160-t26_1-p1, ECU11_1900, ECU05_0240-t26_1-p1, ECU02_0230-t26_1-p1, ECU09_1870-t26_1-p1, ECU01_0190-t26_1-p1, ECU01_1420-t26_1-p1, ECU01_0180-t26_1-p1, ECU01_1450-t26_1-p1, ECU08_0080-t26_1-p1, ECU11_1810-t26_1-p1, ECU05_1240-t26_1-p1, ECU09_1500-t26_1-p1, ECU05_1530-t26_1-p1, ECU01_1180, ECU02_0030, ECU04_1000, ECU04_1690, ECU07_0130, ECU07_1190, ECU10_0170, ECU07_0260, ECU08_0830, ECU11_0300